One subsystem of GCA_025147485.1 (dienerlab/2026_strain_course), a genome-scale metabolic model of an organism or community that the file does not name: 4 reactions and 4 genes.

1. acetyl-CoA:phosphate acetyltransferase, EC 2.3.1.8
   Phosphate + Acetyl-CoA <=> CoA + Acetylphosphate  (cytosol)
   Genes: CP102263_1_497
   KEGG R00230; MetaNetX MNXR103319

2. ATP:acetate phosphotransferase, EC 2.7.2.1
   ATP + Acetate <=> ADP + Acetylphosphate  (cytosol)
   Genes: CP102263_1_3050 or CP102263_1_496
   KEGG R00315; MetaNetX MNXR95269

3. ATP:propanoate phosphotransferase, EC 2.7.2.15, 2.7.2.1
   ATP + Propionate <=> ADP + Propionyl phosphate  (cytosol)
   Genes: CP102263_1_3050 or CP102263_1_496
   KEGG R01353; MetaNetX MNXR106946

4. Butyryl-CoA dehydrogenase (Etf complex), EC 1.3.1.109
   2 NADH + 2 Oxidizedferredoxin + Crotonyl-CoA => 2 NAD + Butyryl-CoA + 2 Reducedferredoxin  (cytosol)
   Genes: CP102263_1_1925

Genes: CP102263_1_497, CP102263_1_3050, CP102263_1_496, CP102263_1_1925

Subsystem: L-lysine fermentation to acetate and butanoate